One subsystem of Path2Models BMID000000140776, a genome-scale metabolic model of Lactobacillus acidophilus (strain 30SC): 7 reactions and 7 genes.
The model assigns no subsystems; reactions are grouped by the KEGG pathway of their KEGG reaction, so a group may be only a fragment of its pathway. Arrows are two-way because the pipeline did not curate directions.

- CoA + acetoacetyl-CoA(4-) ⇌ 2 acetyl-CoA(4-) in the intracellular. Acetyl-CoA:acetyl-CoA C-acetyltransferase (EC 2.3.1.16, 2.3.1.9), encoded by LAC30SC_03140.
- 2-oxoglutarate + L-tryptophan zwitterion ⇌ 3-(indol-3-yl)pyruvate + L-glutamate in the intracellular. L-Tryptophan:2-oxoglutarate aminotransferase (EC 2.6.1.27), encoded by MetaCyc_GHOY_965_MONOMER.
- H(+) + NADH(2-) + 3-(indol-3-yl)pyruvate ⇌ 3-(indol-3-yl)lactate + NAD(+) in the intracellular. Indolelactate:NAD+ oxidoreductase (EC 1.1.1.110), encoded by MetaCyc_GHOY_1719_MONOMER.
- 2 H(+) + NADH(2-) + (5-hydroxyindol-3-yl)acetate ⇌ (5-hydroxyindol-3-yl)acetaldehyde + H2O + NAD(+) in the intracellular. 5-Hydroxyindoleacetaldehyde:NAD+ oxidoreductase (EC 1.2.1.3), encoded by MetaCyc_GHOY_1749_MONOMER.
- H2O + indole-3-acetaldehyde + NAD(+) ⇌ 2 H(+) + NADH(2-) + indole-3-acetate in the intracellular. Indole-3-acetaldehyde:NAD+ oxidoreductase (EC 1.2.1.3), encoded by MetaCyc_GHOY_1749_MONOMER.
- H2O + indole-3-acetamide ⇌ NH4(+) + indole-3-acetate in the intracellular. Indole-3-acetamide amidohydrolase (EC 3.5.1.4), encoded by MetaCyc_GHOY_1708_MONOMER.
- H(+) + indole-3-acetaldehyde + NADPH ⇌ tryptophol + NADP(+) in the intracellular. indole-3-ethanol:NADP+ oxidoreductase (EC 1.1.1.-, 1.1.1.191, 1.1.1.2), encoded by MetaCyc_GHOY_609_MONOMER or MetaCyc_GHOY_2070_MONOMER.

Subsystem: Tryptophan metabolism